Pathway: Ubiquinone and other terpenoid-quinone biosynthesis - Mesorhizobium sp. NBSH29
KEGG pathway mesn00130
Organism: Mesorhizobium sp. NBSH29
Derived from the reference map by orthology, which does not show that the pathway is active here.
Only part of this genome's gene assignments is listed here.
Class: Metabolism > Metabolism of cofactors and vitamins

[Reactions]
  2-Polyprenyl-6-hydroxyphenol => 2-Polyprenyl-6-methoxyphenol. 2-Polyprenyl-6-hydroxyphenol + S-Adenosyl-L-methionine <=> 2-Polyprenyl-6-methoxyphenol + S-Adenosyl-L-homocysteine (R08769, EC 2.1.1.222). Catalysed by 2-polyprenyl-6-hydroxyphenyl methylase / 3-demethylubiquinone-9 3-methyltransferase: ubiG (GA830_01900).
  3-Demethylubiquinol => Ubiquinol. S-Adenosyl-L-methionine + 3-Demethylubiquinol <=> S-Adenosyl-L-homocysteine + Ubiquinol (R12657, EC 2.1.1.64). Catalysed by 2-polyprenyl-6-hydroxyphenyl methylase / 3-demethylubiquinone-9 3-methyltransferase: ubiG.
